Pathway: Biosynthesis of nucleotide sugars - Streptomyces xiamenensis
KEGG pathway sxi01250
Organism: Streptomyces xiamenensis (Prokaryotes > Bacteria > Actinomycetota > Streptomyces)
Genes are placed on KEGG's reference pathway by orthology. The organism may not use every step.
Class: Pathway map

UDP-MurNAc biosynthesis, Fru-6P => UDP-MurNAc (module M00995, complete in this genome)
Step 1: D-Fructose 6-phosphate => D-Glucosamine 6-phosphate. L-Glutamine + D-Fructose 6-phosphate <=> L-Glutamate + D-Glucosamine 6-phosphate (R00768, EC 2.6.1.16). Catalysed by glutamine---fructose-6-phosphate transaminase (isomerizing): SXIM_38030, SXIM_39880.
Step 2: D-Glucosamine 6-phosphate => alpha-D-Glucosamine 1-phosphate. alpha-D-Glucosamine 1-phosphate <=> D-Glucosamine 6-phosphate (R02060, EC 5.4.2.10). Catalysed by phosphoglucosamine mutase: SXIM_20490.
Step 3: alpha-D-Glucosamine 1-phosphate => N-Acetyl-alpha-D-glucosamine 1-phosphate. Acetyl-CoA + alpha-D-Glucosamine 1-phosphate <=> CoA + N-Acetyl-alpha-D-glucosamine 1-phosphate (R05332, EC 2.3.1.157). Catalysed by bifunctional UDP-N-acetylglucosamine pyrophosphorylase / glucosamine-1-phosphate N-acetyltransferase: SXIM_19110.
Step 4: N-Acetyl-alpha-D-glucosamine 1-phosphate => UDP-N-acetyl-alpha-D-glucosamine. UTP + N-Acetyl-alpha-D-glucosamine 1-phosphate <=> Diphosphate + UDP-N-acetyl-alpha-D-glucosamine (R00416, EC 2.7.7.23). Catalysed by bifunctional UDP-N-acetylglucosamine pyrophosphorylase / glucosamine-1-phosphate N-acetyltransferase: SXIM_19110.
Step 5: UDP-N-acetyl-alpha-D-glucosamine => UDP-N-acetyl-3-(1-carboxyvinyl)-D-glucosamine. Phosphoenolpyruvate + UDP-N-acetyl-alpha-D-glucosamine <=> UDP-N-acetyl-3-(1-carboxyvinyl)-D-glucosamine + Orthophosphate (R00660, EC 2.5.1.7). Catalysed by UDP-N-acetylglucosamine 1-carboxyvinyltransferase: SXIM_38700, SXIM_46370.
Step 6: UDP-N-acetyl-3-(1-carboxyvinyl)-D-glucosamine => UDP-N-acetylmuramate. UDP-N-acetylmuramate + NAD+ <=> UDP-N-acetyl-3-(1-carboxyvinyl)-D-glucosamine + NADH + H+ (R03191, EC 1.3.1.98). Catalysed by UDP-N-acetylmuramate dehydrogenase: SXIM_21220. Alternatively: UDP-N-acetylmuramate + NADP+ <=> UDP-N-acetyl-3-(1-carboxyvinyl)-D-glucosamine + NADPH + H+ (R03192, EC 1.3.1.98). Catalysed by UDP-N-acetylmuramate dehydrogenase: SXIM_21220.

GDP-Man biosynthesis, Fru-6P => GDP-Man (module M01000, complete in this genome)
Step 1: D-Fructose 6-phosphate <=> D-Mannose 6-phosphate. D-Mannose 6-phosphate <=> D-Fructose 6-phosphate (R00772, EC 5.3.1.8). Catalysed by mannose-6-phosphate isomerase: SXIM_18120.
Step 2: D-Mannose 6-phosphate <=> D-Mannose 1-phosphate (R01818, EC 5.4.2.8). Catalysed by phosphomannomutase: SXIM_18150, SXIM_35160; mannose-1-phosphate guanylyltransferase / phosphomannomutase: SXIM_02990.
Step 3: D-Mannose 1-phosphate => GDP-mannose. GTP + D-Mannose 1-phosphate <=> Diphosphate + GDP-mannose (R00885, EC 2.7.7.13). Catalysed by mannose-1-phosphate guanylyltransferase / phosphomannomutase: SXIM_02990.

UDP-Gal biosynthesis, Gal => UDP-Gal (module M00554, complete in this genome)
Step 1: alpha-D-Galactose => alpha-D-Galactose 1-phosphate. ATP + alpha-D-Galactose <=> ADP + alpha-D-Galactose 1-phosphate (R01092, EC 2.7.1.6). Catalysed by galactokinase: SXIM_19370.
Step 2: alpha-D-Galactose 1-phosphate => UDP-alpha-D-galactose. UDP-glucose + alpha-D-Galactose 1-phosphate <=> D-Glucose 1-phosphate + UDP-alpha-D-galactose (R00955, EC 2.7.7.12). Catalysed by UDPglucose--hexose-1-phosphate uridylyltransferase: SXIM_19390.

GDP-L-Fuc biosynthesis, GDP-Man => GDP-L-Fuc (module M01016, complete in this genome)
Step 1: GDP-mannose => GDP-4-dehydro-6-deoxy-D-mannose. GDP-mannose <=> GDP-4-dehydro-6-deoxy-D-mannose + H2O (R00888, EC 4.2.1.47). Catalysed by GDPmannose 4,6-dehydratase: SXIM_11760.
Step 2: GDP-4-dehydro-6-deoxy-D-mannose => GDP-L-fucose. GDP-L-fucose + NADP+ <=> GDP-4-dehydro-6-deoxy-D-mannose + NADPH + H+ (R05692, EC 1.1.1.271). Catalysed by GDP-L-fucose synthase: SXIM_11750.

dTDP-L-megosamine biosynthesis (module M00800, partly present)
Step 1: dTDP-4-oxo-6-deoxy-D-glucose => dTDP-3,4-dioxo-2,6-dideoxy-D-glucose. dTDP-4-oxo-6-deoxy-D-glucose <=> dTDP-3,4-dioxo-2,6-dideoxy-D-glucose + H2O (R05518, EC 4.2.1.159). Catalysed by dTDP-4-dehydro-6-deoxy-alpha-D-glucopyranose 2,3-dehydratase: SXIM_35760.
Step 2: dTDP-3,4-dioxo-2,6-dideoxy-D-glucose => dTDP-3-amino-2,3,6-trideoxy-4-keto-D-glucose. dTDP-3,4-dioxo-2,6-dideoxy-D-glucose + L-Glutamate <=> dTDP-3-amino-2,3,6-trideoxy-4-keto-D-glucose + 2-Oxoglutarate (R06631, EC 2.6.1.-). Catalysed by dTDP-3-amino-2,3,6-trideoxy-4-keto-D-glucose/dTDP-3-amino-3,4,6-trideoxy-alpha-D-glucose/dTDP-2,6-dideoxy-D-kanosamine transaminase: SXIM_35740.
Step 3: dTDP-3-amino-2,3,6-trideoxy-4-keto-D-glucose => dTDP-3-N,N-dimethylamino-2,3,6-trideoxy-4-keto-D-glucose. Reaction R11045. No gene is listed for this step.
Step 4: dTDP-3-N,N-dimethylamino-2,3,6-trideoxy-4-keto-D-glucose <=> dTDP-3-N,N-dimethylamino-4-oxo-2,3,6-trideoxy-L-allose (R11046, EC 5.1.3.-). Catalysed by 5-epimerase: SXIM_35750.
Step 5: dTDP-3-N,N-dimethylamino-4-oxo-2,3,6-trideoxy-L-allose => dTDP-L-megosamine. Reaction R11047. No gene is listed for this step.

dTDP-Qui4NAc biosynthesis, Glc-1P => dTDP-Qui4NAc (module M01026, partly present)
Step 1: D-Glucose 1-phosphate => dTDP-glucose. dTTP + D-Glucose 1-phosphate <=> Diphosphate + dTDP-glucose (R02328, EC 2.7.7.24). Catalysed by glucose-1-phosphate thymidylyltransferase: SXIM_35700.
Step 2: dTDP-glucose => dTDP-4-oxo-6-deoxy-D-glucose. dTDP-glucose <=> dTDP-4-oxo-6-deoxy-D-glucose + H2O (R06513, EC 4.2.1.46). Catalysed by dTDP-glucose 4,6-dehydratase: SXIM_35950.
Step 3: dTDP-4-oxo-6-deoxy-D-glucose => dTDP-4-amino-4,6-dideoxy-D-glucose. dTDP-4-amino-4,6-dideoxy-D-glucose + 2-Oxoglutarate <=> dTDP-4-oxo-6-deoxy-D-glucose + L-Glutamate (R02773, EC 2.6.1.33). Catalysed by dTDP-4-amino-4,6-dideoxy-D-glucose transaminase: SXIM_35940.
Step 4: dTDP-4-amino-4,6-dideoxy-D-glucose => dTDP-4-acetamido-4,6-dideoxy-D-glucose. Reaction R10174. No gene is listed for this step.

UDP-Glc biosynthesis, Glc => UDP-Glc (module M00549, partly present)
Step 1: alpha-D-Glucose => alpha-D-Glucose 6-phosphate. ATP + alpha-D-Glucose <=> ADP + alpha-D-Glucose 6-phosphate (R01786, EC 2.7.1.2). Catalysed by glucokinase: SXIM_10660, SXIM_31610, SXIM_47290, SXIM_51760.
Step 2: alpha-D-Glucose 6-phosphate => D-Glucose 1-phosphate. Reaction R00959. No gene is listed for this step.
Step 3: D-Glucose 1-phosphate => UDP-glucose. UTP + D-Glucose 1-phosphate <=> Diphosphate + UDP-glucose (R00289, EC 2.7.7.9). Catalysed by UTP--glucose-1-phosphate uridylyltransferase: SXIM_20040.

Further reactions
N-Acetyl-D-mannosamine 6-phosphate => N-Acetylneuraminate 9-phosphate. N-Acetylneuraminate 9-phosphate + Orthophosphate <=> N-Acetyl-D-mannosamine 6-phosphate + Phosphoenolpyruvate + H2O (R04435, EC 2.5.1.56). Catalysed by N-acetylneuraminate synthase: SXIM_34600.
dTDP-3-methyl-4-oxo-2,6-dideoxy-D-glucose <=> dTDP-3-methyl-4-oxo-2,6-dideoxy-L-allose (R08934, EC 5.1.3.-). Catalysed by 5-epimerase: SXIM_35750.
dTDP-4-oxo-2,6-dideoxy-D-allose <=> dTDP-4-oxo-2,6-dideoxy-L-mannose (R06433, EC 5.1.3.-). Catalysed by 5-epimerase: SXIM_35750.
dTDP-3,4-dioxo-2,6-dideoxy-D-glucose => dTDP-4-oxo-2,6-dideoxy-D-glucose. dTDP-3,4-dioxo-2,6-dideoxy-D-glucose + NADPH + H+ <=> dTDP-4-oxo-2,6-dideoxy-D-glucose + NADP+ (R05526, EC 1.1.1.384). Catalysed by dTDP-3,4-didehydro-2,6-dideoxy-alpha-D-glucose 3-reductase: SXIM_35770.
UDP-N-acetyl-alpha-D-glucosamine => UDP-N-acetyl-2-amino-2-deoxy-D-glucuronate. UDP-N-acetyl-alpha-D-glucosamine + 2 NAD+ + H2O <=> UDP-N-acetyl-2-amino-2-deoxy-D-glucuronate + 2 NADH + 2 H+ (R00421, EC 1.1.1.136). Catalysed by UDP-N-acetyl-D-glucosamine dehydrogenase: SXIM_33310, SXIM_49320.
dTDP-3-oxo-4,6-dideoxy-D-glucose => dTDP-3-amino-3,4,6-trideoxy-D-glucose. dTDP-3-oxo-4,6-dideoxy-D-glucose + L-Glutamate <=> dTDP-3-amino-3,4,6-trideoxy-D-glucose + 2-Oxoglutarate (R06426, EC 2.6.1.106). Catalysed by dTDP-3-amino-2,3,6-trideoxy-4-keto-D-glucose/dTDP-3-amino-3,4,6-trideoxy-alpha-D-glucose/dTDP-2,6-dideoxy-D-kanosamine transaminase: SXIM_35740.
dTDP-3-oxo-2,6-dideoxy-D-glucose <=> dTDP-2,6-dideoxy-D-kanosamine (R08928). Catalysed by dTDP-3-amino-2,3,6-trideoxy-4-keto-D-glucose/dTDP-3-amino-3,4,6-trideoxy-alpha-D-glucose/dTDP-2,6-dideoxy-D-kanosamine transaminase: SXIM_35740.
1,6-Anhydro-N-acetyl-beta-muramate => N-Acetylmuramic acid 6-phosphate. ATP + 1,6-Anhydro-N-acetyl-beta-muramate + H2O <=> ADP + N-Acetylmuramic acid 6-phosphate (R12755, EC 2.7.1.170). Catalysed by anhydro-N-acetylmuramic acid kinase: SXIM_50560.
N-Acetyl-D-mannosamine => N-Acetylneuraminate. N-Acetylneuraminate + Orthophosphate <=> N-Acetyl-D-mannosamine + Phosphoenolpyruvate + H2O (R01804, EC 2.5.1.56). Catalysed by N-acetylneuraminate synthase: SXIM_34600.
UDP-glucose => UDP-glucuronate. UDP-glucose + H2O + 2 NAD+ <=> UDP-glucuronate + 2 NADH + 2 H+ (R00286, EC 1.1.1.22). Catalysed by UDPglucose 6-dehydrogenase: SXIM_18390.
UDP-glucose <=> UDP-alpha-D-galactose (R00291, EC 5.1.3.2). Catalysed by UDP-glucose 4-epimerase: SXIM_17680, SXIM_19380, SXIM_50380.
dTDP-3-amino-2,3,6-trideoxy-C-methyl-D-erythro-hexopyranos-4-ulose <=> dTDP-L-4-oxovancosamine (R06628, EC 5.1.3.-). Catalysed by 5-epimerase: SXIM_35750.
dTDP-3-amino-2,3,6-trideoxy-4-keto-D-glucose <=> dTDP-3-amino-4-oxo-2,3,6-trideoxy-L-allose (R11138). Catalysed by 5-epimerase: SXIM_35750.
alpha-D-Glucose 6-phosphate <=> D-Fructose 6-phosphate (R13199, EC 5.3.1.9). Catalysed by glucose-6-phosphate isomerase: SXIM_08940.
D-Fructose => D-Fructose 6-phosphate. ATP + D-Fructose <=> ADP + D-Fructose 6-phosphate (R00760, EC 2.7.1.4). Catalysed by fructokinase: SXIM_50080.

Modules complete in this genome
UDP-Gal biosynthesis, Gal => UDP-Gal (M00554)
UDP-GlcNAc biosynthesis, prokaryotes, Fru-6P => UDP-GlcNAc (M00909)
UDP-MurNAc biosynthesis, Fru-6P => UDP-MurNAc (M00995)
GDP-L-Fuc biosynthesis, GDP-Man => GDP-L-Fuc (M01016)
GDP-Man biosynthesis, Fru-6P => GDP-Man (M01000)
